One subsystem of iJL197 (jclachance/iJL208), a genome-scale metabolic model of an organism or community that the file does not name: 5 reactions and 5 genes.

- 6-phospho-D-glucono-1,5-lactone + H2O -> 6-Phospho-D-gluconate + H+ in the cytosol. 6-phosphogluconolactonase (EC 3.1.1.31), encoded by Mfl031. Closed in the default model.
- alpha-D-Ribose 5-phosphate <-> D-Ribulose 5-phosphate in the cytosol. ribose-5-phosphate isomerase (EC 5.3.1.6), encoded by Mfl105.
- D-Ribulose 5-phosphate <-> D-Xylulose 5-phosphate in the cytosol. ribulose 5-phosphate 3-epimerase (EC 5.1.3.1), encoded by Mfl223 or Mfl640.
- alpha-D-Ribose 5-phosphate + D-Xylulose 5-phosphate -> Glyceraldehyde 3-phosphate + Sedoheptulose 7-phosphate in the cytosol. transketolase (EC 2.2.1.1), encoded by Mfl349. Closed in the default model.
- D-Erythrose 4-phosphate + D-Xylulose 5-phosphate -> D-Fructose 6-phosphate + Glyceraldehyde 3-phosphate in the cytosol. transketolase (EC 2.2.1.1), encoded by Mfl349. Closed in the default model.

Subsystem: Pentose Phosphate Pathway